One subsystem of AGORA2 Staphylococcus aureus subsp aureus 21266, a genome-scale metabolic model of Staphylococcus aureus subsp aureus 21266, version 2.01: 5 reactions and 4 genes.

reaction | equation | compartment | EC | gene rule | PMID
beta-fructofuranosidase | H2O + Sucrose 6-phosphate -> D-Fructose + D-Glucose 6-phosphate | cytosol | 3.2.1.26 | - | -
Alpha-Glucosidase | H2O + Maltose -> 2 D-glucose | cytosol | 3.2.1.20 | SA21266_RS09165 | -
maltose-6-phosphate hydrolase | H2O + Maltose 6-phosphate -> D-Glucose 6-phosphate + D-glucose | cytosol | 3.2.1.122 | - | -
maltose O-acetyltransferase | Acetyl-CoA + Maltose <-> Acetyl-maltose + CoA | cytosol | 2.3.1.79 | SA21266_RS17055 or SA21266_RS05265 | -
trehalose-6-phosphate hydrolase | H2O + alpha,alpha-Trehalose 6-phosphate -> D-Glucose 6-phosphate + D-glucose | cytosol | 3.2.1.93 | SA21266_RS04650 | -

Genes: SA21266_RS09165, SA21266_RS17055, SA21266_RS05265, SA21266_RS04650

Subsystem: Starch and sucrose metabolism